Cardiolipin Biosynthesis CL(10:0/18:0/18:0/26:1(11Z)) (SMP0004830, PW005628)

Organism: Saccharomyces cerevisiae
Category: Metabolite Pathway / Metabolic

Summary
The biosynthesis of cardiolipin (CL) begins in the endoplasmic reticulum. Glycerone phosphate interacts with an NADPH resulting in the release of NADP and glycerol 3-phosphate. Glycerol 3-phosphate reacts with glycerol-3-phosphate O-acyltransferase resulting in the release of 1-acyl-sn-glycerol 3-phosphate (lysophosphatidic acid or LysoPA). The resulting compound reacts with an acyl-CoA via lysophosphatidate acyltransferase, resulting in the release of a phosphatidic acid (PA or 1,2-diacyl-sn-glycerol 3-phosphate). Phosphatidic acid is transported to the mitochondrial outer membrane. Once in, it gets transported into the mitochondrial inner membrane. The phosphatidic acid reacts with cytidine triphosphate through a phosphatidate cytidyltransferase resulting in the release of a CDP-diacylglycerol (CDP-DG). The resulting compound reacts with a glycerol 3-phosphate through a CDP-diacylglycerol-glycerol-3-phosphate 3-phosphatidyltransferase resulting in the release of cytidine monophosphate and phosphatidylglycerophosphate (PGP). PGP reacts with phosphatidylglycerophosphatase GEP4 resulting in the release of phosphatidylglycerol (PG). PG reacts with a CDP-DG through a cardiolipin synthase resulting in the release of CL and cytidine monophosphate. Cardiolipin remodelling begins with the removal of an acyl chain to form 1-monolysocardiolipin (1-MLCL) via the lipase Cld1p. This is followed by the enzyme Taz1p transferring an acyl chain from a phospholipid (e.g. phosphatidylcholine) to reform cardiolipin.

Reactions
1. Hydrogen Ion + Glycerone phosphate + NADPH => NADP + Glycerol 3-phosphate
2. (2E)-Hexadecenoyl-CoA + Glycerol 3-phosphate => Coenzyme A + 1-palmitoylglycerol 3-phosphate; catalyst: Glycerol-3-phosphate O-acyltransferase (GPT2, SCT1)
3. Palmityl-CoA + 1-palmitoylglycerol 3-phosphate => Coenzyme A + PA(10:0/18:0); catalyst: oleoyl-CoA: lysophosphatidate acyltransferase (LOA1, ALE1, TGL4, SLC1, TGL5)
4. Transport: PA(10:0/18:0) [Mitochondrial Outer Membrane] => PA(10:0/18:0) [Inner Membrane]; transporter: Ups1/Mdm35p heterodimer (UPS1, MDM35)
5. Transport: PA(10:0/18:0) [Endoplasmic Reticulum] => PA(10:0/18:0) [Mitochondrial Outer Membrane]; transporter: ERMES COMPLEX (MMM1, MDM12, MDM10, MDM34)
6. Cytidine triphosphate + Hydrogen Ion + PA(10:0/18:0) => CDP-DG(10:0/18:0) + Pyrophosphate; catalyst: Phosphatidate cytidylyltransferase (CDS1, TAM41); EC 2.7.7.41
7. CDP-DG(10:0/18:0) + Glycerol 3-phosphate => Cytidine monophosphate + PGP(16:0/16:0) + Hydrogen Ion; catalyst: CDP-diacylglycerol--glycerol-3-phosphate 3-phosphatidyltransferase (PGS1); EC 2.7.8.5
8. Water + PGP(16:0/16:0) => PG(16:0/16:0) + Phosphate; catalyst: Phosphatidylglycerophosphatase GEP4, mitochondrial (GEP4); EC 3.1.3.27
9. PG(16:0/16:0) + CDP-DG(18:0/26:1(11Z)) => Cytidine monophosphate + Hydrogen Ion + CL(10:0/18:0/18:0/26:1(11Z)); catalyst: Cardiolipin synthase (CMP-forming) (CRD1); EC 2.7.8.41
10. CL(10:0/18:0/18:0/26:1(11Z)) => CL(10:0/18:0/18:0/26:1(11Z)) (the change is not specified)
11. CL(10:0/18:0/18:0/26:1(11Z)) => 1-MLCL(0:0/10:0/18:0/18:0); catalyst: lipase Cldp1 (CENPK1137D_3078)
12. 1-MLCL(0:0/10:0/18:0/18:0) => 2-MLCL(10:0/18:0/18:0/0:0)
13. 2-MLCL(10:0/18:0/18:0/0:0) => 2-MLCL(10:0/18:0/18:0/0:0) (the change is not specified)
14. 2-MLCL(10:0/18:0/18:0/0:0) => CL(10:0/18:0/18:0/26:1(11Z)); catalyst: transacylase Taz1p (CENPK1137D_1833)

Proteins
Glycerol-3-phosphate O-acyltransferase 2 (GPT2, P36148); Glycerol-3-phosphate O-acyltransferase 1 (SCT1, P32784); acyl-CoA:lyso-phospholipid acyltransferase (ALE1, Q08548); Probable 1-acyl-sn-glycerol-3-phosphate acyltransferase (SLC1, P33333); Lipase 4 (TGL4, P36165); Lysophosphatidic acid:oleoyl-CoA acyltransferase 1 (LOA1, Q06508); Lipase 5 (TGL5, Q12043); CDP-diacylglycerol--glycerol-3-phosphate 3-phosphatidyltransferase (PGS1, P25578); Phosphatidate cytidylyltransferase, mitochondrial (TAM41, P53230); Phosphatidylglycerophosphatase GEP4, mitochondrial (GEP4, P38812); Protein UPS1, mitochondrial (UPS1, Q05776); Mitochondrial distribution and morphology protein 34 (MDM34, P53083); Phosphatidate cytidylyltransferase (CDS1, P38221); Mitochondrial distribution and morphology protein 35 (MDM35, O60200); Maintenance of mitochondrial morphology protein 1 (MMM1, P41800); Mitochondrial distribution and morphology protein 10 (MDM10, P18409); Mitochondrial distribution and morphology protein 12 (MDM12, Q92328); Cardiolipin synthase (CMP-forming) (CRD1, Q07560); lipase Cldp1 (CENPK1137D_3078, N1P9W4); transacylase Taz1p (CENPK1137D_1833, N1NWI7)

Metabolites
(2E)-Hexadecenoyl-CoA; 1-MLCL(0:0/10:0/18:0/18:0); 1-palmitoylglycerol 3-phosphate; 2-MLCL(10:0/18:0/18:0/0:0); CDP-DG(10:0/18:0); CDP-DG(18:0/26:1(11Z)); CL(10:0/18:0/18:0/26:1(11Z)); Coenzyme A; Cytidine monophosphate; Cytidine triphosphate; Glycerol 3-phosphate; Glycerone phosphate; Hydrogen Ion; NADP; NADPH; PA(10:0/18:0); PG(16:0/16:0); PGP(16:0/16:0); Palmityl-CoA; Phosphate; Pyrophosphate; Water

References
PMID 8196651, PMID 7961476, PMID 15210723, PMID 7476212, PMID 8789261, PMID 9169874, PMID 11544256, PMID 8196765, PMID 24374639, PMID 7608137, PMID 1332308, PMID 8972579, PMID 8203164